# Biosynthesis of nucleotide sugars - Massilia violaceinigra
KEGG pathway mass01250
Organism: Massilia violaceinigra (Prokaryotes > Bacteria > Betaproteobacteria > Massilia)
The steps and any description are KEGG's general ones. This genome's genes are matched to them by orthology.
Only part of this genome's gene assignments is listed here.
Class: Pathway map

dTDP-L-Rha biosynthesis, Glc-1P => dTDP-L-Rha (module M00793, complete in this genome):
1. D-Glucose 1-phosphate => dTDP-glucose. dTTP + D-Glucose 1-phosphate <=> Diphosphate + dTDP-glucose (R02328, EC 2.7.7.24). Catalysed by glucose-1-phosphate thymidylyltransferase: rfbA (CR152_12585), rfbA (CR152_29460).
2. dTDP-glucose => dTDP-4-oxo-6-deoxy-D-glucose. dTDP-glucose <=> dTDP-4-oxo-6-deoxy-D-glucose + H2O (R06513, EC 4.2.1.46). Catalysed by dTDP-glucose 4,6-dehydratase: rfbB (CR152_12580), rfbB (CR152_29455).
3. dTDP-4-oxo-6-deoxy-D-glucose <=> dTDP-4-dehydro-beta-L-rhamnose (R06514, EC 5.1.3.13). Catalysed by dTDP-4-dehydrorhamnose 3,5-epimerase: rfbC (CR152_12590), rfbC (CR152_14870).
4. dTDP-4-dehydro-beta-L-rhamnose => dTDP-L-rhamnose. dTDP-L-rhamnose + NADP+ <=> dTDP-4-dehydro-beta-L-rhamnose + NADPH + H+ (R02777, EC 1.1.1.133). Catalysed by dTDP-4-dehydrorhamnose reductase: CR152_09650, rfbD (CR152_12595).

UDP-MurNAc biosynthesis, Fru-6P => UDP-MurNAc (module M00995, complete in this genome):
1. D-Fructose 6-phosphate => D-Glucosamine 6-phosphate. Reaction R00768.
2. D-Glucosamine 6-phosphate => alpha-D-Glucosamine 1-phosphate. alpha-D-Glucosamine 1-phosphate <=> D-Glucosamine 6-phosphate (R02060, EC 5.4.2.10). Catalysed by phosphoglucosamine mutase: CR152_27975.
3. alpha-D-Glucosamine 1-phosphate => N-Acetyl-alpha-D-glucosamine 1-phosphate. Acetyl-CoA + alpha-D-Glucosamine 1-phosphate <=> CoA + N-Acetyl-alpha-D-glucosamine 1-phosphate (R05332, EC 2.3.1.157). Catalysed by bifunctional UDP-N-acetylglucosamine pyrophosphorylase / glucosamine-1-phosphate N-acetyltransferase: glmU (CR152_01905).
4. N-Acetyl-alpha-D-glucosamine 1-phosphate => UDP-N-acetyl-alpha-D-glucosamine. UTP + N-Acetyl-alpha-D-glucosamine 1-phosphate <=> Diphosphate + UDP-N-acetyl-alpha-D-glucosamine (R00416, EC 2.7.7.23). Catalysed by bifunctional UDP-N-acetylglucosamine pyrophosphorylase / glucosamine-1-phosphate N-acetyltransferase: glmU.
5. UDP-N-acetyl-alpha-D-glucosamine => UDP-N-acetyl-3-(1-carboxyvinyl)-D-glucosamine. Phosphoenolpyruvate + UDP-N-acetyl-alpha-D-glucosamine <=> UDP-N-acetyl-3-(1-carboxyvinyl)-D-glucosamine + Orthophosphate (R00660, EC 2.5.1.7). Catalysed by UDP-N-acetylglucosamine 1-carboxyvinyltransferase: murA (CR152_00955).
6. UDP-N-acetyl-3-(1-carboxyvinyl)-D-glucosamine => UDP-N-acetylmuramate. Reaction R03191 or R03192.

UDP-Glc biosynthesis, Glc => UDP-Glc (module M00549, complete in this genome):
1. alpha-D-Glucose => alpha-D-Glucose 6-phosphate. ATP + alpha-D-Glucose <=> ADP + alpha-D-Glucose 6-phosphate (R01786, EC 2.7.1.2). Catalysed by glucokinase: CR152_07725, CR152_08865, CR152_13790, CR152_13840.
2. alpha-D-Glucose 6-phosphate => D-Glucose 1-phosphate. D-Glucose 1-phosphate <=> alpha-D-Glucose 6-phosphate (R00959, EC 5.4.2.2). Catalysed by phosphoglucomutase: CR152_13780; phosphomannomutase / phosphoglucomutase: CR152_12610.
3. D-Glucose 1-phosphate => UDP-glucose. UTP + D-Glucose 1-phosphate <=> Diphosphate + UDP-glucose (R00289, EC 2.7.7.9). Catalysed by UTP--glucose-1-phosphate uridylyltransferase: galU (CR152_21095).

GDP-Man biosynthesis, Fru-6P => GDP-Man (module M01000, complete in this genome):
1. D-Fructose 6-phosphate <=> D-Mannose 6-phosphate. D-Mannose 6-phosphate <=> D-Fructose 6-phosphate (R00772, EC 5.3.1.8). Catalysed by mannose-1-phosphate guanylyltransferase / mannose-6-phosphate isomerase: CR152_13300.
2. D-Mannose 6-phosphate <=> D-Mannose 1-phosphate (R01818, EC 5.4.2.8). Catalysed by phosphomannomutase / phosphoglucomutase: CR152_12610.
3. D-Mannose 1-phosphate => GDP-mannose. GTP + D-Mannose 1-phosphate <=> Diphosphate + GDP-mannose (R00885, EC 2.7.7.13). Catalysed by mannose-1-phosphate guanylyltransferase / mannose-6-phosphate isomerase: CR152_13300.

UDP-Gal biosynthesis, Gal => UDP-Gal (module M00554, complete in this genome):
1. alpha-D-Galactose => alpha-D-Galactose 1-phosphate. ATP + alpha-D-Galactose <=> ADP + alpha-D-Galactose 1-phosphate (R01092, EC 2.7.1.6). Catalysed by galactokinase: galK (CR152_21810).
2. alpha-D-Galactose 1-phosphate => UDP-alpha-D-galactose. UDP-glucose + alpha-D-Galactose 1-phosphate <=> D-Glucose 1-phosphate + UDP-alpha-D-galactose (R00955, EC 2.7.7.12). Catalysed by UDPglucose--hexose-1-phosphate uridylyltransferase: galT (CR152_21805).

UDP-Galf biosynthesis, UDP-Glc => UDP-Galf (module M01004, complete in this genome):
1. UDP-glucose <=> UDP-alpha-D-galactose (R00291, EC 5.1.3.2). Catalysed by UDP-glucose 4-epimerase: galE (CR152_31285).
2. UDP-alpha-D-galactose <=> UDP-alpha-D-galactofuranose (R00505, EC 5.4.99.9). Catalysed by UDP-galactopyranose mutase: CR152_09410, CR152_21820.

ADP-LDmanHep biosynthesis, sedoheptulose-7P => ADP-LDmanHep (module M00064, partly present):
1. Sedoheptulose 7-phosphate => D-glycero-beta-D-manno-Heptose 7-phosphate. Reaction R05645.
2. D-glycero-beta-D-manno-Heptose 7-phosphate => D-glycero-beta-D-manno-Heptose 1,7-bisphosphate. ATP + D-glycero-beta-D-manno-Heptose 7-phosphate <=> ADP + D-glycero-beta-D-manno-Heptose 1,7-bisphosphate (R05646, EC 2.7.1.167). Catalysed by D-glycero-beta-D-manno-heptose-7-phosphate kinase: rfaE1 (CR152_31785).
3. D-glycero-beta-D-manno-Heptose 1,7-bisphosphate => D-glycero-beta-D-manno-Heptose 1-phosphate. D-glycero-beta-D-manno-Heptose 1,7-bisphosphate + H2O <=> D-glycero-beta-D-manno-Heptose 1-phosphate + Orthophosphate (R05647, EC 3.1.3.82). Catalysed by D-glycero-D-manno-heptose 1,7-bisphosphate phosphatase: CR152_16730.
4. D-glycero-beta-D-manno-Heptose 1-phosphate => ADP-D-glycero-beta-D-manno-heptose. ATP + D-glycero-beta-D-manno-Heptose 1-phosphate <=> Diphosphate + ADP-D-glycero-beta-D-manno-heptose (R05644, EC 2.7.7.70). Catalysed by D-glycero-beta-D-manno-heptose 1-phosphate adenylyltransferase: rfaE2 (CR152_07690).
5. ADP-D-glycero-beta-D-manno-heptose => ADP-L-glycero-beta-D-manno-heptose. Reaction R05176.

CDP-Abe biosynthesis, Glc-1P => CDP-Abe (module M01030, partly present):
1. D-Glucose 1-phosphate => CDP-glucose. CTP + D-Glucose 1-phosphate <=> Diphosphate + CDP-glucose (R00956, EC 2.7.7.33). Catalysed by glucose-1-phosphate cytidylyltransferase: rfbF (CR152_14885).
2. CDP-glucose => CDP-4-dehydro-6-deoxy-D-glucose. CDP-glucose <=> CDP-4-dehydro-6-deoxy-D-glucose + H2O (R02426, EC 4.2.1.45). Catalysed by CDP-glucose 4,6-dehydratase: rfbG (CR152_14880).
3. CDP-4-dehydro-6-deoxy-D-glucose => CDP-4-dehydro-3,6-dideoxy-D-glucose. Reaction R03391 or R03392.
4. CDP-4-dehydro-3,6-dideoxy-D-glucose => CDP-abequose. Reaction R08711.

UDP-GalNAcA biosynthesis, UDP-GlcNAc => UDP-GalNAcA (module M01036, partly present):
1. UDP-N-acetyl-alpha-D-glucosamine => UDP-N-acetyl-2-amino-2-deoxy-D-glucuronate. Reaction R00421.
2. UDP-N-acetyl-2-amino-2-deoxy-D-glucuronate <=> UDP-N-acetyl-D-galactosaminuronic acid (R08706, EC 5.1.3.45). Catalysed by UDP-N-acetylglucosamine/UDP-N-acetyl-alpha-D-glucosaminouronate 4-epimerase: CR152_02980, CR152_23350.
3. From the substrate of step 1: UDP-N-acetyl-alpha-D-glucosamine <=> UDP-N-acetyl-D-galactosamine (R00418, EC 5.1.3.7). Catalysed by UDP-N-acetylglucosamine/UDP-N-acetyl-alpha-D-glucosaminouronate 4-epimerase: CR152_02980, CR152_23350.
4. UDP-N-acetyl-D-galactosamine => UDP-N-acetyl-D-galactosaminuronic acid. Reaction R06894.

Further reactions:
- UDP-2-acetamido-2-deoxy-alpha-D-ribo-hex-3-uluronate => UDP-2-acetamido-3-amino-2,3-dideoxy-alpha-D-glucuronate. UDP-2-acetamido-2-deoxy-alpha-D-ribo-hex-3-uluronate + L-Glutamate <=> UDP-2-acetamido-3-amino-2,3-dideoxy-alpha-D-glucuronate + 2-Oxoglutarate (R10141, EC 2.6.1.98). Catalysed by UDP-2-acetamido-2-deoxy-ribo-hexuluronate aminotransferase: CR152_27245.
- GDP-mannose => GDP-4-dehydro-6-deoxy-D-mannose. GDP-mannose <=> GDP-4-dehydro-6-deoxy-D-mannose + H2O (R00888, EC 4.2.1.47). Catalysed by GDPmannose 4,6-dehydratase: gmd (CR152_11335).
- D-Ribulose 5-phosphate => D-Arabinose 5-phosphate. D-Arabinose 5-phosphate <=> D-Ribulose 5-phosphate (R01530, EC 5.3.1.13). Catalysed by arabinose-5-phosphate isomerase: CR152_04830.
- D-glycero-alpha-D-manno-Heptose 1,7-bisphosphate => D-glycero-alpha-D-manno-Heptose 1-phosphate. D-glycero-alpha-D-manno-Heptose 1,7-bisphosphate + H2O <=> D-glycero-alpha-D-manno-Heptose 1-phosphate + Orthophosphate (R09771, EC 3.1.3.83). Catalysed by D-glycero-D-manno-heptose 1,7-bisphosphate phosphatase: CR152_16730.
- N-Acetylmuramic acid 6-phosphate => N-Acetylmuramate. N-Acetylmuramic acid 6-phosphate + H2O <=> N-Acetylmuramate + Orthophosphate (R11785, EC 3.1.3.105). Catalysed by N-acetyl-D-muramate 6-phosphate phosphatase: gph (CR152_31860).
- UDP-L-arabinose <=> UDP-L-arabinofuranose (R09009, EC 5.4.99.9). Catalysed by UDP-galactopyranose mutase: CR152_09410, CR152_21820.
- D-Fructose => D-Fructose 6-phosphate. ATP + D-Fructose <=> ADP + D-Fructose 6-phosphate (R00760, EC 2.7.1.4). Catalysed by fructokinase: CR152_10345.

Modules complete in this genome:
- CMP-KDO biosynthesis, ribulose-5P => CMP-KDO (M00063)
- UDP-Glc biosynthesis, Glc => UDP-Glc (M00549)
- UDP-Gal biosynthesis, Gal => UDP-Gal (M00554)
- dTDP-L-Rha biosynthesis, Glc-1P => dTDP-L-Rha (M00793)
- UDP-GlcNAc biosynthesis, prokaryotes, Fru-6P => UDP-GlcNAc (M00909)
- UDP-MurNAc biosynthesis, Fru-6P => UDP-MurNAc (M00995)
- UDP-Galf biosynthesis, UDP-Glc => UDP-Galf (M01004)
- GDP-Man biosynthesis, Fru-6P => GDP-Man (M01000)
- GDP-6-deoxy-Tal biosynthesis, GDP-Man => GDP-6-deoxy-Tal (M01019)
